One subsystem of I48 (AGStecher/OMM12-Resource), a genome-scale metabolic model of Bacteroides caecimuris: 7 reactions.

1. glycerol-3-phosphate dehydrogenase (menaquinone 7), EC 1.1.5.3
   Glycerol-3-phosphate + Menaquinone 7 => Glycerone-phosphate + mql7  (cytosol)

2. sn-glycerol 3-phosphate:ubiquinone-8 oxidoreductase, EC 1.1.5.3
   Glycerol-3-phosphate + Ubiquinone-8 => Glycerone-phosphate + Ubiquinol-8  (cytosol)

3. glycerol-3-phosphate dehydrogenase (menaquinone-8), EC 1.1.5.3
   Glycerol-3-phosphate + Menaquinone 8 => Glycerone-phosphate + Menaquinol 8  (cytosol)

4. anaerobic glycerol-3-phosphate dehydrogenase, EC 1.1.5.3
   Glycerol-3-phosphate + 2-Demethylmenaquinone 8 => Glycerone-phosphate + 2-Demethylmenaquinol 8  (cytosol)

5. glycerol-3-phosphate dehydrogenase (methylmenaquinone 7), EC 1.1.5.3
   Glycerol-3-phosphate + methylmenaquinone 7 => Glycerone-phosphate + methymenaquinol 7  (cytosol)

6. sn-glycerol 3-phosphate:ubiquinone oxidoreductase, EC 1.1.5.3
   Glycerol-3-phosphate + Q => Glycerone-phosphate + QH2  (cytosol)

7. sn-glycerol 3-phosphate:quinone oxidoreductase, EC 1.1.5.3
   Glycerol-3-phosphate + Chinone => Glycerone-phosphate + Quinol  (cytosol)

Subsystem: nitrate reduction IX (dissimilatory)